Selenocompound metabolism in an organism or community that the file does not name
Subsystem of 1496.3074.PATRIC.KEGGprot.bhi (csbl/cdifficile_diet_interactions), a genome-scale metabolic model of an organism or community that the file does not name. It holds 8 reactions and 27 genes.
The model file names no subsystems; reactions are grouped by the subsystem or pathway that their identifiers have in BiGG, VMH, KEGG or MetaCyc, so a group may be only a fragment of its pathway.
Gene identifiers with a prefix, such as cdc:CD196_1806, appear to be sequence matches in KEGG and can belong to other species.

- Selenocystathionine + H2O ⇌ Selenohomocysteine + NH3 + Pyruvate in the cytosol. Selenocystathionine L-homocysteine-lyase (deaminating) (EC 4.4.1.8), encoded by cdc:CD196_1806 or cdf:CD630_26960 or cdf:CD630_27330 or cdf:CD630_34410 or fmo:C4N19_07470 or cdf:CD630_24840 or fpe:Ferpe_0257.
- 5-Methyltetrahydropteroyltri-L-glutamate + Selenohomocysteine ⇌ Tetrahydropteroyltri-L-glutamate + Selenomethionine in the cytosol. 5-methyltetrahydropteroyltri-L-glutamate:L-selenohomocysteine Se-methyltransferase (EC 2.1.1.13, 2.1.1.14), encoded by cdf:CD630_35960 or eel:EUBELI_01383.
- Selenomethionine + H2O ⇌ Methaneselenol + NH3 + 2-Oxobutyrate in the cytosol. Selenomethionine methanethiol-lyase (deaminating) (EC 4.4.1.1, 4.4.1.11), encoded by cdf:CD630_35770 or cbi:CLJ_B0032.
- Methylselenic acid + 2 NADPH + 3 H+ ⇌ Methaneselenol + 2 H2O + 2 NADP in the cytosol. methaneselenol:NADP+ oxidoreductase (EC 1.8.1.9), encoded by pdc:CDIF630_01876 or chy:CHY_0560 or cdf:CD630_21170 or cdf:CD630_23560 or mcht:MCHIJ_41150 or mkr:MKOR_10210.
- Selenite + 3 NADPH + 4 H+ ⇌ Selenide + 3 H2O + 3 NADP in the cytosol. Hydrogen selenide:NADP+ oxidoreductase (EC 1.8.1.-, 1.8.1.9), encoded by pdc:CDIF630_01876 or chy:CHY_0560 or cdf:CD630_21170 or cdf:CD630_23560 or mcht:MCHIJ_41150 or mkr:MKOR_10210.
- H2O + ATP + Selenide ⇌ Phosphate + AMP + H+ + Selenophosphate in the cytosol. Selenide,Water Dikinase (EC 2.7.9.3), encoded by cdf:CD630_24960.
- Selenophosphate + L-Seryl-tRNA(Sec) ⇌ L-Selenocysteinyl-tRNA(Sec) + Phosphate + 2 H+ in the cytosol. Selenocysteine synthase (EC 2.9.1.1), encoded by pdc:CDIF630_02742 or yfr:AW19_2793.
- Selenate + ATP ⇌ Adenylylselenate + PPi in the cytosol. ATP:selenate adenylyltransferase (EC 2.7.7.4), encoded by ebi:EbC_35320 or cace:CACET_c13400 or dvn:HQ394_03370 or siw:GH266_22410 or azz:DEW08_13305 or age:AA314_06455 or rpx:Rpdx1_0803.

Genes: cdc:CD196_1806, cdf:CD630_26960, cdf:CD630_27330, cdf:CD630_34410, fmo:C4N19_07470, cdf:CD630_24840, fpe:Ferpe_0257, pdc:CDIF630_01876, chy:CHY_0560, cdf:CD630_21170, cdf:CD630_23560, mcht:MCHIJ_41150, mkr:MKOR_10210, cdf:CD630_35770, cbi:CLJ_B0032, ebi:EbC_35320, cace:CACET_c13400, dvn:HQ394_03370, siw:GH266_22410, azz:DEW08_13305, age:AA314_06455, rpx:Rpdx1_0803, pdc:CDIF630_02742, yfr:AW19_2793, cdf:CD630_35960, eel:EUBELI_01383, cdf:CD630_24960